De Novo Triacylglycerol Biosynthesis TG(22:2(13Z,16Z)/20:4(5Z,8Z,11Z,14Z)/22:4(7Z,10Z,13Z,16Z)) (SMP0025130, PW026005)

Organism: Homo sapiens
Category: Metabolic

Summary
A triglyceride (TG, triacylglycerol, TAG, or triacylglyceride) is an ester derived from glycerol and three fatty acids. Triglycerides are the main constituents of body fat in humans and other animals, as well as vegetable fat. They are also present in the blood to enable the bidirectional transference of adipose fat and blood glucose from the liver, and are a major component of human skin oils. (Wikipedia) De novo biosynthesis of triglycerides is also known as the phosphatidic acid pathway, and it is mainly associated with the liver and adipose tissue. All membrane-localized enzymes are coloured dark green in the image. First, dihydroxyacetone phosphate (or glycerone phosphate) from glycolysis is used by the cytosolic enzyme glycerol-3-phosphate dehydrogenase [NAD(+)] to synthesize sn-glycerol 3-phosphate. Second, the mitochondrial outer membrane enzyme glycerol-3-phosphate acyltransferase esterifies an acyl-group to the sn-1 position of sn-glycerol 3-phosphate to form 1-acyl-sn-glycerol 3-phosphate (lysophosphatidic acid or LPA). The next three steps are localized to the endoplasmic reticulum membrane. The enzyme 1-acyl-sn-glycerol-3-phosphate acyltransferase converts LPA into phosphatidic acid (1,2-diacyl-sn-glycerol 3-phosphate) by esterifying an acyl-group to the sn-2 position of the glycerol backbone. Next, magnesium-dependent phosphatidate phosphatase catalyzes the conversion of phosphatidic acid into diacylglycerol. Last, the enzyme diacylglycerol O-acyltransferase synthesizes triacylglycerol from diacylglycerol and a fatty acyl-CoA.

Reactions
1. NADH + Dihydroxyacetone phosphate + Hydrogen Ion => NAD + Glycerol 3-phosphate; catalysed by Glycerol-3-phosphate dehydrogenase [NAD(+)], cytoplasmic (GPD1)
2. Docosadienoyl-CoA + Glycerol 3-phosphate => Coenzyme A + LPA(22:2(13Z,16Z)/0:0); catalysed by Glycerol-3-phosphate acyltransferase 1, mitochondrial (GPAM)
3. Arachidonyl-CoA + LPA(22:2(13Z,16Z)/0:0) => Coenzyme A + PA(22:2(13Z,16Z)/20:4(5Z,8Z,11Z,14Z)); catalysed by 1-acyl-sn-glycerol-3-phosphate acyltransferase alpha (AGPAT1)
4. Water + PA(22:2(13Z,16Z)/20:4(5Z,8Z,11Z,14Z)) => DG(22:2(13Z,16Z)/20:4(5Z,8Z,11Z,14Z)/0:0) + Phosphate; catalysed by Phosphatidate phosphatase LPIN1 (LPIN1)
5. DG(22:2(13Z,16Z)/20:4(5Z,8Z,11Z,14Z)/0:0) + Adrenoyl-CoA => Coenzyme A + TG(22:2(13Z,16Z)/20:4(5Z,8Z,11Z,14Z)/22:4(7Z,10Z,13Z,16Z)); catalysed by Diacylglycerol O-acyltransferase 1 (DGAT1)

Linked pathways
Glycolysis via Dihydroxyacetone phosphate

Proteins
Glycerol-3-phosphate acyltransferase 1, mitochondrial (GPAM, Q9HCL2); Glycerol-3-phosphate dehydrogenase [NAD(+)], cytoplasmic (GPD1, P21695); 1-acyl-sn-glycerol-3-phosphate acyltransferase alpha (AGPAT1, Q99943); Diacylglycerol O-acyltransferase 1 (DGAT1, O75907); Phosphatidate phosphatase LPIN1 (LPIN1, Q14693)

Metabolites
Adrenoyl-CoA; Arachidonyl-CoA; Coenzyme A; DG(22:2(13Z,16Z)/20:4(5Z,8Z,11Z,14Z)/0:0); Dihydroxyacetone phosphate; Docosadienoyl-CoA; Glycerol 3-phosphate; Hydrogen Ion; LPA(22:2(13Z,16Z)/0:0); NAD; NADH; PA(22:2(13Z,16Z)/20:4(5Z,8Z,11Z,14Z)); Phosphate; TG(22:2(13Z,16Z)/20:4(5Z,8Z,11Z,14Z)/22:4(7Z,10Z,13Z,16Z)); Water

References
PMID 18238778, PMID 21873652, PMID 16214399, PMID 8944226, PMID 24549054, PMID 7772607, PMID 14702039, PMID 17974005